One subsystem of 2702.173 (emmamglass/bacterialvaginosis_interactions), a genome-scale metabolic model of Gardnerella vaginalis: 12 reactions and 9 genes.
The model file names no subsystems; reactions are grouped by the subsystem or pathway that their identifiers have in BiGG, VMH, KEGG or MetaCyc, so a group may be only a fragment of its pathway.
The model names genes by KEGG entries, such as car:cauri_1343. These are probably homologs, not this organism's own genes.

1. L-Ornithine Ammonia-Lyase (Cyclizing; L-Proline-Forming), EC 4.3.1.12
   Ornithine => L-Proline + NH3  (cytosol)
   Genes: car:cauri_1343

2. 1-pyrroline-5-carboxylate reductase, EC 1.5.1.2
   NADP + L-Proline <=> 1-Pyrroline-5-carboxylate + NADPH + 2 H+  (cytosol)
   Genes: gva:HMPREF0424_0647

3. 1-pyrroline-5-carboxylate reductase, EC 1.5.1.2
   NAD + L-Proline <=> NADH + 2 H+ + 1-Pyrroline-5-carboxylate  (cytosol)
   Genes: gva:HMPREF0424_0647

4. Proline Racemase, EC 5.1.1.4
   L-Proline => D-Proline  (cytosol)
   Genes: hdi:HDIA_0807

5. HPROa, EC 1.5.1.2
   trans-4-Hydroxy-L-proline + NAD <=> 3-Hydroxy-L-1-pyrroline-5-carboxylate + NADH + 2 H+  (cytosol)
   Genes: gva:HMPREF0424_0647

6. L-hydroxyproline dehydrogenase (NADP), EC 1.5.1.2
   NADP + trans-4-Hydroxy-L-proline <=> NADPH + 2 H+ + 3-Hydroxy-L-1-pyrroline-5-carboxylate  (cytosol)
   Genes: gva:HMPREF0424_0647

7. 4-Guanidinobutanamide amidohydrolase, EC 3.5.1.4
   4-Guanidinobutanamide + H2O => 4-Guanidinobutanoate + NH3  (cytosol)
   Genes: lagg:B0E33_10030

8. rxn05124, EC 1.4.3.-, 1.4.3.M3
   gamma-L-Glutamylputrescine + H2O + O2 => gamma-glutamyl-gamma-butyraldehyde + H2O2 + NH3  (cytosol)
   Genes: bac:BamMC406_5161

9. L-erythro-4-Hydroxyglutamate:2-oxoglutarate aminotransferase, EC 2.6.1.1, 2.6.1.23
   (2S,4R)-2-amino-4-hydroxypentanedioate + 2-Oxoglutarate <=> (2R)-2-hydroxy-4-oxopentanedioate + L-Glutamate  (cytosol)
   Genes: gva:HMPREF0424_1220

10. ATP-L-glutamate 5-phosphotransferase, EC 2.7.2.11
   ATP + L-Glutamate <=> L-Glutamyl 5-phosphate + ADP  (cytosol)
   Genes: gva:HMPREF0424_1221

11. Glutamate-5-Semialdehyde Dehydrogenase, Glyoxysome, EC 1.2.1.41
   NADPH + H+ + L-Glutamyl 5-phosphate => L-Glutamate5-semialdehyde + NADP + Phosphate  (cytosol)
   Genes: gva:HMPREF0424_1018

12. Acetyl-Coa:Putrescine N-Acetyltransferase, EC 2.3.1.57
   Acetyl-CoA + Putrescine => N-Acetylputrescine + CoA + H+  (cytosol)
   Genes: vmi:AL543_00640

Genes: car:cauri_1343, gva:HMPREF0424_1221, gva:HMPREF0424_0647, lagg:B0E33_10030, bac:BamMC406_5161, gva:HMPREF0424_1220, hdi:HDIA_0807, vmi:AL543_00640, gva:HMPREF0424_1018

Subsystem: Arginine and proline metabolism